A KEGG organism pathway
Organism: Fibrobacter succinogenes (Prokaryotes > Bacteria > Fibrobacterota > Fibrobacter) (part 1 of 5)
Genes are placed on KEGG's reference pathway by orthology. The organism may not use every step.

## Reaction sequence 1
(1) Acetyl-[acyl-carrier protein] + Malonyl-[acyl-carrier protein] <=> Acetoacetyl-[acp]. Acetyl-[acyl-carrier protein] + Malonyl-[acyl-carrier protein] <=> Acetoacetyl-[acp] + CO2 + Acyl-carrier protein (R04355, EC 2.3.1.179, 2.3.1.41). Catalysed by 3-oxoacyl-[acyl-carrier-protein] synthase I: Fisuc_3002; 3-oxoacyl-[acyl-carrier-protein] synthase II: Fisuc_2806, Fisuc_2999, Fisuc_3028, Fisuc_3070.
(2) Acetoacetyl-[acp] <=> (3R)-3-Hydroxybutanoyl-[acyl-carrier protein]. (3R)-3-Hydroxybutanoyl-[acyl-carrier protein] + NADP+ <=> Acetoacetyl-[acp] + NADPH + H+ (R04533, EC 1.1.1.100). Catalysed by 3-oxoacyl-[acyl-carrier protein] reductase: Fisuc_2016, Fisuc_2807, Fisuc_3000.
(3) (3R)-3-Hydroxybutanoyl-[acyl-carrier protein] <=> But-2-enoyl-[acyl-carrier protein]. (3R)-3-Hydroxybutanoyl-[acyl-carrier protein] <=> But-2-enoyl-[acyl-carrier protein] + H2O (R04428, EC 4.2.1.59). Catalysed by 3-hydroxyacyl-[acyl-carrier-protein] dehydratase: Fisuc_2808, Fisuc_3095.
(4) But-2-enoyl-[acyl-carrier protein] <=> Butyryl-[acp]. Butyryl-[acp] + NAD+ <=> But-2-enoyl-[acyl-carrier protein] + NADH + H+ (R04429, EC 1.3.1.9). Catalysed by enoyl-[acyl-carrier protein] reductase / trans-2-enoyl-CoA reductase (NAD+): Fisuc_0738.
(5) Butyryl-[acp] + Malonyl-[acyl-carrier protein] <=> 3-Oxohexanoyl-[acp]. Butyryl-[acp] + Malonyl-[acyl-carrier protein] <=> 3-Oxohexanoyl-[acp] + CO2 + Acyl-carrier protein (R04952, EC 2.3.1.179, 2.3.1.41). Catalysed by 3-oxoacyl-[acyl-carrier-protein] synthase I: Fisuc_3002; 3-oxoacyl-[acyl-carrier-protein] synthase II: Fisuc_2806, Fisuc_2999, Fisuc_3028, Fisuc_3070.
(6) 3-Oxohexanoyl-[acp] <=> (3R)-3-Hydroxyhexanoyl-[acyl-carrier protein]. (3R)-3-Hydroxyhexanoyl-[acyl-carrier protein] + NADP+ <=> 3-Oxohexanoyl-[acp] + NADPH + H+ (R04953, EC 1.1.1.100). Catalysed by 3-oxoacyl-[acyl-carrier protein] reductase: Fisuc_2016, Fisuc_2807, Fisuc_3000.
(7) (3R)-3-Hydroxyhexanoyl-[acyl-carrier protein] <=> trans-Hex-2-enoyl-[acp]. (3R)-3-Hydroxyhexanoyl-[acyl-carrier protein] <=> trans-Hex-2-enoyl-[acp] + H2O (R04954, EC 4.2.1.59). Catalysed by 3-hydroxyacyl-[acyl-carrier-protein] dehydratase: Fisuc_2808, Fisuc_3095.
(8) trans-Hex-2-enoyl-[acp] <=> Hexanoyl-[acp]. Hexanoyl-[acp] + NAD+ <=> trans-Hex-2-enoyl-[acp] + NADH + H+ (R04955, EC 1.3.1.9). Catalysed by enoyl-[acyl-carrier protein] reductase / trans-2-enoyl-CoA reductase (NAD+): Fisuc_0738.
(9) Hexanoyl-[acp] + Malonyl-[acyl-carrier protein] <=> 3-Oxooctanoyl-[acp]. Hexanoyl-[acp] + Malonyl-[acyl-carrier protein] <=> 3-Oxooctanoyl-[acp] + CO2 + Acyl-carrier protein (R04957, EC 2.3.1.179, 2.3.1.41). Catalysed by 3-oxoacyl-[acyl-carrier-protein] synthase I: Fisuc_3002; 3-oxoacyl-[acyl-carrier-protein] synthase II: Fisuc_2806, Fisuc_2999, Fisuc_3028, Fisuc_3070.
(10) 3-Oxooctanoyl-[acp] <=> (3R)-3-Hydroxyoctanoyl-[acyl-carrier protein]. (3R)-3-Hydroxyoctanoyl-[acyl-carrier protein] + NADP+ <=> 3-Oxooctanoyl-[acp] + NADPH + H+ (R04536, EC 1.1.1.100). Catalysed by 3-oxoacyl-[acyl-carrier protein] reductase: Fisuc_2016, Fisuc_2807, Fisuc_3000.
(11) (3R)-3-Hydroxyoctanoyl-[acyl-carrier protein] <=> trans-Oct-2-enoyl-[acp]. (3R)-3-Hydroxyoctanoyl-[acyl-carrier protein] <=> trans-Oct-2-enoyl-[acp] + H2O (R04537, EC 4.2.1.59). Catalysed by 3-hydroxyacyl-[acyl-carrier-protein] dehydratase: Fisuc_2808, Fisuc_3095.
(12) trans-Oct-2-enoyl-[acp] <=> Octanoyl-[acp]. Octanoyl-[acp] + NAD+ <=> trans-Oct-2-enoyl-[acp] + NADH + H+ (R04958, EC 1.3.1.9). Catalysed by enoyl-[acyl-carrier protein] reductase / trans-2-enoyl-CoA reductase (NAD+): Fisuc_0738.
(13) Octanoyl-[acp] + Malonyl-[acyl-carrier protein] <=> 3-Oxodecanoyl-[acp]. Octanoyl-[acp] + Malonyl-[acyl-carrier protein] <=> 3-Oxodecanoyl-[acp] + CO2 + Acyl-carrier protein (R04960, EC 2.3.1.179, 2.3.1.41). Catalysed by 3-oxoacyl-[acyl-carrier-protein] synthase I: Fisuc_3002; 3-oxoacyl-[acyl-carrier-protein] synthase II: Fisuc_2806, Fisuc_2999, Fisuc_3028, Fisuc_3070.
(14) 3-Oxodecanoyl-[acp] <=> (3R)-3-Hydroxydecanoyl-[acyl-carrier protein]. (3R)-3-Hydroxydecanoyl-[acyl-carrier protein] + NADP+ <=> 3-Oxodecanoyl-[acp] + NADPH (R04534, EC 1.1.1.100). Catalysed by 3-oxoacyl-[acyl-carrier protein] reductase: Fisuc_2016, Fisuc_2807, Fisuc_3000.
(15) (3R)-3-Hydroxydecanoyl-[acyl-carrier protein] <=> trans-Dec-2-enoyl-[acp]. (3R)-3-Hydroxydecanoyl-[acyl-carrier protein] <=> trans-Dec-2-enoyl-[acp] + H2O (R04535, EC 4.2.1.59). Catalysed by 3-hydroxyacyl-[acyl-carrier-protein] dehydratase: Fisuc_2808, Fisuc_3095.
(16) trans-Dec-2-enoyl-[acp] <=> Decanoyl-[acp]. Decanoyl-[acp] + NAD+ <=> trans-Dec-2-enoyl-[acp] + NADH + H+ (R04961, EC 1.3.1.9). Catalysed by enoyl-[acyl-carrier protein] reductase / trans-2-enoyl-CoA reductase (NAD+): Fisuc_0738.
(17) Decanoyl-[acp] + Malonyl-[acyl-carrier protein] <=> 3-Oxododecanoyl-[acp]. Decanoyl-[acp] + Malonyl-[acyl-carrier protein] <=> 3-Oxododecanoyl-[acp] + CO2 + Acyl-carrier protein (R04963, EC 2.3.1.179, 2.3.1.41). Catalysed by 3-oxoacyl-[acyl-carrier-protein] synthase I: Fisuc_3002; 3-oxoacyl-[acyl-carrier-protein] synthase II: Fisuc_2806, Fisuc_2999, Fisuc_3028, Fisuc_3070.
(18) 3-Oxododecanoyl-[acp] <=> (3R)-3-Hydroxydodecanoyl-[acyl-carrier protein]. (3R)-3-Hydroxydodecanoyl-[acyl-carrier protein] + NADP+ <=> 3-Oxododecanoyl-[acp] + NADPH + H+ (R04964, EC 1.1.1.100). Catalysed by 3-oxoacyl-[acyl-carrier protein] reductase: Fisuc_2016, Fisuc_2807, Fisuc_3000.
(19) (3R)-3-Hydroxydodecanoyl-[acyl-carrier protein] <=> trans-Dodec-2-enoyl-[acp]. (3R)-3-Hydroxydodecanoyl-[acyl-carrier protein] <=> trans-Dodec-2-enoyl-[acp] + H2O (R04965, EC 4.2.1.59). Catalysed by 3-hydroxyacyl-[acyl-carrier-protein] dehydratase: Fisuc_2808, Fisuc_3095.
(20) trans-Dodec-2-enoyl-[acp] <=> Dodecanoyl-[acyl-carrier protein]. Dodecanoyl-[acyl-carrier protein] + NAD+ <=> trans-Dodec-2-enoyl-[acp] + NADH + H+ (R04724, EC 1.3.1.9). Catalysed by enoyl-[acyl-carrier protein] reductase / trans-2-enoyl-CoA reductase (NAD+): Fisuc_0738.
(21) Dodecanoyl-[acyl-carrier protein] + Malonyl-[acyl-carrier protein] <=> 3-Oxotetradecanoyl-[acp]. Dodecanoyl-[acyl-carrier protein] + Malonyl-[acyl-carrier protein] <=> 3-Oxotetradecanoyl-[acp] + CO2 + Acyl-carrier protein (R04726, EC 2.3.1.179, 2.3.1.41). Catalysed by 3-oxoacyl-[acyl-carrier-protein] synthase I: Fisuc_3002; 3-oxoacyl-[acyl-carrier-protein] synthase II: Fisuc_2806, Fisuc_2999, Fisuc_3028, Fisuc_3070.
(22) 3-Oxotetradecanoyl-[acp] <=> (3R)-3-Hydroxytetradecanoyl-[acyl-carrier protein]. (3R)-3-Hydroxytetradecanoyl-[acyl-carrier protein] + NADP+ <=> 3-Oxotetradecanoyl-[acp] + NADPH + H+ (R04566, EC 1.1.1.100). Catalysed by 3-oxoacyl-[acyl-carrier protein] reductase: Fisuc_2016, Fisuc_2807, Fisuc_3000.
(23) (3R)-3-Hydroxytetradecanoyl-[acyl-carrier protein] <=> trans-Tetradec-2-enoyl-[acp]. (3R)-3-Hydroxytetradecanoyl-[acyl-carrier protein] <=> trans-Tetradec-2-enoyl-[acp] + H2O (R04568, EC 4.2.1.59). Catalysed by 3-hydroxyacyl-[acyl-carrier-protein] dehydratase: Fisuc_2808, Fisuc_3095.
(24) trans-Tetradec-2-enoyl-[acp] <=> Tetradecanoyl-[acp]. Tetradecanoyl-[acp] + NAD+ <=> trans-Tetradec-2-enoyl-[acp] + NADH + H+ (R04966, EC 1.3.1.9). Catalysed by enoyl-[acyl-carrier protein] reductase / trans-2-enoyl-CoA reductase (NAD+): Fisuc_0738.
(25) Tetradecanoyl-[acp] + Malonyl-[acyl-carrier protein] <=> 3-Oxohexadecanoyl-[acp]. Tetradecanoyl-[acp] + Malonyl-[acyl-carrier protein] <=> 3-Oxohexadecanoyl-[acp] + CO2 + Acyl-carrier protein (R04968, EC 2.3.1.179, 2.3.1.41). Catalysed by 3-oxoacyl-[acyl-carrier-protein] synthase I: Fisuc_3002; 3-oxoacyl-[acyl-carrier-protein] synthase II: Fisuc_2806, Fisuc_2999, Fisuc_3028, Fisuc_3070.
(26) 3-Oxohexadecanoyl-[acp] <=> (3R)-3-Hydroxypalmitoyl-[acyl-carrier protein]. (3R)-3-Hydroxypalmitoyl-[acyl-carrier protein] + NADP+ <=> 3-Oxohexadecanoyl-[acp] + NADPH + H+ (R04543, EC 1.1.1.100). Catalysed by 3-oxoacyl-[acyl-carrier protein] reductase: Fisuc_2016, Fisuc_2807, Fisuc_3000.
(27) (3R)-3-Hydroxypalmitoyl-[acyl-carrier protein] <=> trans-Hexadec-2-enoyl-[acp]. (3R)-3-Hydroxypalmitoyl-[acyl-carrier protein] <=> trans-Hexadec-2-enoyl-[acp] + H2O (R04544, EC 4.2.1.59). Catalysed by 3-hydroxyacyl-[acyl-carrier-protein] dehydratase: Fisuc_2808, Fisuc_3095.
(28) trans-Hexadec-2-enoyl-[acp] <=> Hexadecanoyl-[acp]. Hexadecanoyl-[acp] + NAD+ <=> trans-Hexadec-2-enoyl-[acp] + NADH + H+ (R04969, EC 1.3.1.9). Catalysed by enoyl-[acyl-carrier protein] reductase / trans-2-enoyl-CoA reductase (NAD+): Fisuc_0738.

## Reaction sequence 2
(1) Pyruvate <=> (S)-2-Acetolactate. (S)-2-Acetolactate + CO2 <=> 2 Pyruvate (R00226, EC 2.2.1.6). Catalysed by acetolactate synthase I/II/III large subunit: Fisuc_2715, Fisuc_2831; acetolactate synthase I/III small subunit: Fisuc_2714.
(2) (S)-2-Acetolactate <=> 3-Hydroxy-3-methyl-2-oxobutanoic acid (R05071, EC 1.1.1.86). Catalysed by ketol-acid reductoisomerase: Fisuc_0313.
(3) 3-Hydroxy-3-methyl-2-oxobutanoic acid => (R)-2,3-Dihydroxy-3-methylbutanoate. (R)-2,3-Dihydroxy-3-methylbutanoate + NADP+ <=> 3-Hydroxy-3-methyl-2-oxobutanoic acid + NADPH + H+ (R04440, EC 1.1.1.86). Catalysed by ketol-acid reductoisomerase: Fisuc_0313.
* Alternative to steps 2-3: (S)-2-Acetolactate => (R)-2,3-Dihydroxy-3-methylbutanoate. (R)-2,3-Dihydroxy-3-methylbutanoate + NADP+ <=> (S)-2-Acetolactate + NADPH + H+ (R04439, EC 1.1.1.86). Catalysed by ketol-acid reductoisomerase: Fisuc_0313.
(4) (R)-2,3-Dihydroxy-3-methylbutanoate <=> 3-Methyl-2-oxobutanoic acid. (R)-2,3-Dihydroxy-3-methylbutanoate <=> 3-Methyl-2-oxobutanoic acid + H2O (R04441, EC 4.2.1.9). Catalysed by dihydroxy-acid dehydratase: Fisuc_0372.
(5) 3-Methyl-2-oxobutanoic acid <=> L-Valine. L-Valine + 2-Oxoglutarate <=> 3-Methyl-2-oxobutanoic acid + L-Glutamate (R01214, EC 2.6.1.42). Catalysed by branched-chain amino acid aminotransferase: Fisuc_0649.
(6) New starting compound: 2-Oxobutanoate <=> (S)-2-Aceto-2-hydroxybutanoate. Pyruvate + 2-Oxobutanoate <=> (S)-2-Aceto-2-hydroxybutanoate + CO2 (R08648, EC 2.2.1.6). Catalysed by acetolactate synthase I/II/III large subunit: Fisuc_2715, Fisuc_2831; acetolactate synthase I/III small subunit: Fisuc_2714.
(7) (S)-2-Aceto-2-hydroxybutanoate <=> (R)-3-Hydroxy-3-methyl-2-oxopentanoate (R05069, EC 1.1.1.86). Catalysed by ketol-acid reductoisomerase: Fisuc_0313.
(8) (R)-3-Hydroxy-3-methyl-2-oxopentanoate => (R)-2,3-Dihydroxy-3-methylpentanoate. (R)-2,3-Dihydroxy-3-methylpentanoate + NADP+ <=> (R)-3-Hydroxy-3-methyl-2-oxopentanoate + NADPH + H+ (R05068, EC 1.1.1.86). Catalysed by ketol-acid reductoisomerase: Fisuc_0313.
(9) (R)-2,3-Dihydroxy-3-methylpentanoate <=> (S)-3-Methyl-2-oxopentanoic acid. (R)-2,3-Dihydroxy-3-methylpentanoate <=> (S)-3-Methyl-2-oxopentanoic acid + H2O (R05070, EC 4.2.1.9). Catalysed by dihydroxy-acid dehydratase: Fisuc_0372.
(10) (S)-3-Methyl-2-oxopentanoic acid <=> L-Isoleucine. L-Isoleucine + 2-Oxoglutarate <=> (S)-3-Methyl-2-oxopentanoic acid + L-Glutamate (R02199, EC 2.6.1.42). Catalysed by branched-chain amino acid aminotransferase: Fisuc_0649.

## Reaction sequence 3
(1) 5-Phospho-alpha-D-ribose 1-diphosphate <=> 1-(5-Phospho-D-ribosyl)-ATP. 1-(5-Phospho-D-ribosyl)-ATP + Diphosphate <=> ATP + 5-Phospho-alpha-D-ribose 1-diphosphate (R01071, EC 2.4.2.17). Catalysed by ATP phosphoribosyltransferase: Fisuc_1144.
(2) 1-(5-Phospho-D-ribosyl)-ATP <=> Phosphoribosyl-AMP. 1-(5-Phospho-D-ribosyl)-ATP + H2O <=> Phosphoribosyl-AMP + Diphosphate (R04035, EC 3.6.1.31). Catalysed by phosphoribosyl-ATP pyrophosphohydrolase: Fisuc_1143.
(3) Phosphoribosyl-AMP <=> 5-(5-Phospho-D-ribosylaminoformimino)-1-(5-phosphoribosyl)-imidazole-4-carboxamide. Phosphoribosyl-AMP + H2O <=> 5-(5-Phospho-D-ribosylaminoformimino)-1-(5-phosphoribosyl)-imidazole-4-carboxamide (R04037, EC 3.5.4.19). Catalysed by phosphoribosyl-AMP cyclohydrolase: Fisuc_3051.
(4) 5-(5-Phospho-D-ribosylaminoformimino)-1-(5-phosphoribosyl)-imidazole-4-carboxamide <=> N-(5'-Phospho-D-1'-ribulosylformimino)-5-amino-1-(5''-phospho-D-ribosyl)-4-imidazolecarboxamide (R04640, EC 5.3.1.16). Catalysed by phosphoribosylformimino-5-aminoimidazole carboxamide ribotide isomerase: Fisuc_2241.
(5) N-(5'-Phospho-D-1'-ribulosylformimino)-5-amino-1-(5''-phospho-D-ribosyl)-4-imidazolecarboxamide <=> D-erythro-1-(Imidazol-4-yl)glycerol 3-phosphate. N-(5'-Phospho-D-1'-ribulosylformimino)-5-amino-1-(5''-phospho-D-ribosyl)-4-imidazolecarboxamide + L-Glutamine <=> D-erythro-1-(Imidazol-4-yl)glycerol 3-phosphate + 1-(5'-Phosphoribosyl)-5-amino-4-imidazolecarboxamide + L-Glutamate (R04558, EC 4.3.2.10). Catalysed by imidazole glycerol-phosphate synthase subunit HisF: Fisuc_2275; imidazole glycerol-phosphate synthase subunit HisH: Fisuc_0632.
(6) D-erythro-1-(Imidazol-4-yl)glycerol 3-phosphate <=> 3-(Imidazol-4-yl)-2-oxopropyl phosphate. D-erythro-1-(Imidazol-4-yl)glycerol 3-phosphate <=> 3-(Imidazol-4-yl)-2-oxopropyl phosphate + H2O (R03457, EC 4.2.1.19). Catalysed by imidazoleglycerol-phosphate dehydratase: Fisuc_2528.
(7) 3-(Imidazol-4-yl)-2-oxopropyl phosphate <=> L-Histidinol phosphate. L-Histidinol phosphate + 2-Oxoglutarate <=> 3-(Imidazol-4-yl)-2-oxopropyl phosphate + L-Glutamate (R03243, EC 2.6.1.9). Catalysed by histidinol-phosphate aminotransferase: Fisuc_2279, Fisuc_2564.
(8) L-Histidinol phosphate <=> L-Histidinol. L-Histidinol phosphate + H2O <=> L-Histidinol + Orthophosphate (R03013, EC 3.1.3.15). Catalysed by histidinol-phosphatase: Fisuc_2280.
(9) L-Histidinol <=> L-Histidinal. L-Histidinol + NAD+ <=> L-Histidinal + NADH + H+ (R03012, EC 1.1.1.23). Catalysed by histidinol dehydrogenase: Fisuc_2758.
(10) L-Histidinal <=> L-Histidine. L-Histidinal + H2O + NAD+ <=> L-Histidine + NADH + H+ (R01163, EC 1.1.1.23). Catalysed by histidinol dehydrogenase: Fisuc_2758.

## Reaction sequence 4
(1) L-Aspartate <=> 4-Phospho-L-aspartate. ATP + L-Aspartate <=> ADP + 4-Phospho-L-aspartate (R00480, EC 2.7.2.4). Catalysed by aspartate kinase: Fisuc_1374.
(2) 4-Phospho-L-aspartate <=> L-Aspartate 4-semialdehyde. L-Aspartate 4-semialdehyde + Orthophosphate + NADP+ <=> 4-Phospho-L-aspartate + NADPH + H+ (R02291, EC 1.2.1.11). Catalysed by aspartate-semialdehyde dehydrogenase: Fisuc_2964.
(3) L-Aspartate 4-semialdehyde <=> (2S,4S)-4-Hydroxy-2,3,4,5-tetrahydrodipicolinate. L-Aspartate 4-semialdehyde + Pyruvate <=> (2S,4S)-4-Hydroxy-2,3,4,5-tetrahydrodipicolinate + H2O (R10147, EC 4.3.3.7). Catalysed by 4-hydroxy-tetrahydrodipicolinate synthase: Fisuc_0360.
(4) (2S,4S)-4-Hydroxy-2,3,4,5-tetrahydrodipicolinate <=> 2,3,4,5-Tetrahydrodipicolinate. 2,3,4,5-Tetrahydrodipicolinate + NAD+ + H2O <=> (2S,4S)-4-Hydroxy-2,3,4,5-tetrahydrodipicolinate + NADH + H+ (R04198, EC 1.17.1.8). Catalysed by 4-hydroxy-tetrahydrodipicolinate reductase: Fisuc_2986. Alternatively: 2,3,4,5-Tetrahydrodipicolinate + NADP+ + H2O <=> (2S,4S)-4-Hydroxy-2,3,4,5-tetrahydrodipicolinate + NADPH + H+ (R04199, EC 1.17.1.8). Catalysed by 4-hydroxy-tetrahydrodipicolinate reductase: Fisuc_2986.
(5) 2,3,4,5-Tetrahydrodipicolinate <=> LL-2,6-Diaminoheptanedioate. LL-2,6-Diaminoheptanedioate + 2-Oxoglutarate <=> 2,3,4,5-Tetrahydrodipicolinate + L-Glutamate + H2O (R07613, EC 2.6.1.83). Catalysed by LL-diaminopimelate aminotransferase: Fisuc_1814.
(6) LL-2,6-Diaminoheptanedioate <=> meso-2,6-Diaminoheptanedioate (R02735, EC 5.1.1.7). Catalysed by diaminopimelate epimerase: Fisuc_1813.
(7) meso-2,6-Diaminoheptanedioate <=> L-Lysine. meso-2,6-Diaminoheptanedioate <=> L-Lysine + CO2 (R00451, EC 4.1.1.20). Catalysed by diaminopimelate decarboxylase: Fisuc_1537.

## Reaction sequence 5
(1) GTP <=> Formamidopyrimidine nucleoside triphosphate. GTP + H2O <=> Formamidopyrimidine nucleoside triphosphate (R00428, EC 3.5.4.16). Catalysed by GTP cyclohydrolase IA: Fisuc_1512.
(2) Formamidopyrimidine nucleoside triphosphate <=> 2,5-Diaminopyrimidine nucleoside triphosphate. Formamidopyrimidine nucleoside triphosphate + H2O <=> 2,5-Diaminopyrimidine nucleoside triphosphate + Formate (R05046, EC 3.5.4.16). Catalysed by GTP cyclohydrolase IA: Fisuc_1512.
(3) 2,5-Diaminopyrimidine nucleoside triphosphate <=> 2,5-Diamino-6-(5'-triphosphoryl-3',4'-trihydroxy-2'-oxopentyl)-amino-4-oxopyrimidine (R05048, EC 3.5.4.16). Catalysed by GTP cyclohydrolase IA: Fisuc_1512.
(4) 2,5-Diamino-6-(5'-triphosphoryl-3',4'-trihydroxy-2'-oxopentyl)-amino-4-oxopyrimidine <=> 7,8-Dihydroneopterin 3'-triphosphate. 7,8-Dihydroneopterin 3'-triphosphate + H2O <=> 2,5-Diamino-6-(5'-triphosphoryl-3',4'-trihydroxy-2'-oxopentyl)-amino-4-oxopyrimidine (R04639, EC 3.5.4.16). Catalysed by GTP cyclohydrolase IA: Fisuc_1512.
(5) 7,8-Dihydroneopterin 3'-triphosphate <=> 6-Carboxy-5,6,7,8-tetrahydropterin. 7,8-Dihydroneopterin 3'-triphosphate + H2O <=> 6-Carboxy-5,6,7,8-tetrahydropterin + Acetaldehyde + Triphosphate (R09959, EC 4.1.2.50). Catalysed by 6-pyruvoyltetrahydropterin/6-carboxytetrahydropterin synthase: Fisuc_2952.
(6) 6-Carboxy-5,6,7,8-tetrahydropterin <=> 7-Carboxy-7-carbaguanine. 6-Carboxy-5,6,7,8-tetrahydropterin <=> 7-Carboxy-7-carbaguanine + Ammonia (R10002, EC 4.3.99.3). Catalysed by 7-carboxy-7-deazaguanine synthase: Fisuc_2951.
(7) 7-Carboxy-7-carbaguanine <=> 7-Cyano-7-carbaguanine. 2 ATP + Ammonia + 7-Carboxy-7-carbaguanine <=> 2 AMP + 2 Diphosphate + 7-Cyano-7-carbaguanine (R09978, EC 6.3.4.20). Catalysed by 7-cyano-7-deazaguanine synthase: Fisuc_2953.
(8) 7-Cyano-7-carbaguanine <=> 7-Aminomethyl-7-carbaguanine. 7-Aminomethyl-7-carbaguanine + 2 NADP+ <=> 7-Cyano-7-carbaguanine + 2 NADPH + 2 H+ (R07605, EC 1.7.1.13). Catalysed by 7-cyano-7-deazaguanine reductase: Fisuc_2305.

## Reaction sequence 6
(1) Oxaloacetate + Acetyl-CoA <=> Citrate. Citrate + CoA <=> Acetyl-CoA + H2O + Oxaloacetate (R00351, EC 2.3.3.1). Catalysed by citrate synthase: Fisuc_0654.
(2) Citrate <=> Isocitrate. Citrate <=> cis-Aconitate + H2O (R01325, EC 4.2.1.3). Catalysed by aconitate hydratase: Fisuc_0181. Then: Isocitrate <=> cis-Aconitate + H2O (R01900, EC 4.2.1.3). Catalysed by aconitate hydratase: Fisuc_0181. Alternatively: Citrate <=> Isocitrate (R01324, EC 4.2.1.3). Catalysed by aconitate hydratase: Fisuc_0181.
(3) Isocitrate <=> 2-Oxoglutarate. Isocitrate + NADP+ <=> Oxalosuccinate + NADPH + H+ (R01899, EC 1.1.1.42). Catalysed by isocitrate dehydrogenase: Fisuc_0675. Then: Oxalosuccinate <=> 2-Oxoglutarate + CO2 (R00268, EC 1.1.1.42). Catalysed by isocitrate dehydrogenase: Fisuc_0675. Alternatively: Isocitrate + NADP+ <=> 2-Oxoglutarate + CO2 + NADPH + H+ (R00267, EC 1.1.1.42). Catalysed by isocitrate dehydrogenase: Fisuc_0675.

## Reaction sequence 7
(1) L-Aspartate <=> 4-Phospho-L-aspartate. Reaction R00480 (Fisuc_1374), as in step 1 of reaction sequence 4.
(2) 4-Phospho-L-aspartate <=> L-Aspartate 4-semialdehyde. Reaction R02291 (Fisuc_2964), as in step 2 of reaction sequence 4.
(3) L-Aspartate 4-semialdehyde <=> L-Homoserine. L-Homoserine + NAD+ <=> L-Aspartate 4-semialdehyde + NADH + H+ (R01773, EC 1.1.1.3). Catalysed by homoserine dehydrogenase: Fisuc_2253. Alternatively: L-Homoserine + NADP+ <=> L-Aspartate 4-semialdehyde + NADPH + H+ (R01775, EC 1.1.1.3). Catalysed by homoserine dehydrogenase: Fisuc_2253.
(4) L-Homoserine <=> O-Phospho-L-homoserine. ATP + L-Homoserine <=> ADP + O-Phospho-L-homoserine (R01771, EC 2.7.1.39). Catalysed by phosphoserine / homoserine phosphotransferase: Fisuc_2349.
(5) O-Phospho-L-homoserine <=> L-Threonine. O-Phospho-L-homoserine + H2O <=> L-Threonine + Orthophosphate (R01466, EC 4.2.3.1). Catalysed by threonine synthase: Fisuc_0721.

## Reaction sequence 8
(1) L-Glutamate <=> N-Acetyl-L-glutamate. Acetyl-CoA + L-Glutamate <=> CoA + N-Acetyl-L-glutamate (R00259, EC 2.3.1.1). Catalysed by glutamate N-acetyltransferase / amino-acid N-acetyltransferase: Fisuc_0245; amino-acid N-acetyltransferase: Fisuc_1504.
(2) N-Acetyl-L-glutamate <=> N-Acetyl-L-glutamate 5-phosphate. ATP + N-Acetyl-L-glutamate <=> ADP + N-Acetyl-L-glutamate 5-phosphate (R02649, EC 2.7.2.8). Catalysed by acetylglutamate kinase: Fisuc_2204.
(3) N-Acetyl-L-glutamate 5-phosphate <=> N-Acetyl-L-glutamate 5-semialdehyde. N-Acetyl-L-glutamate 5-semialdehyde + Orthophosphate + NADP+ <=> N-Acetyl-L-glutamate 5-phosphate + NADPH + H+ (R03443, EC 1.2.1.38). Catalysed by N-acetyl-gamma-glutamyl-phosphate reductase: Fisuc_0339.
(4) N-Acetyl-L-glutamate 5-semialdehyde <=> N-Acetylornithine. N-Acetylornithine + 2-Oxoglutarate <=> N-Acetyl-L-glutamate 5-semialdehyde + L-Glutamate (R02283, EC 2.6.1.11). Catalysed by acetylornithine/N-succinyldiaminopimelate aminotransferase: Fisuc_2205.
(5) N-Acetylornithine <=> L-Ornithine. N-Acetylornithine + L-Glutamate <=> L-Ornithine + N-Acetyl-L-glutamate (R02282, EC 2.3.1.35). Catalysed by glutamate N-acetyltransferase / amino-acid N-acetyltransferase: Fisuc_0245.

## Reaction sequence 9
(1) IMP <=> Xanthosine 5'-phosphate. IMP + NAD+ + H2O <=> Xanthosine 5'-phosphate + NADH + H+ (R01130, EC 1.1.1.205). Catalysed by IMP dehydrogenase: Fisuc_2452.
(2) Xanthosine 5'-phosphate <=> GMP. ATP + Xanthosine 5'-phosphate + Ammonia <=> AMP + Diphosphate + GMP (R01230, EC 6.3.5.2). Catalysed by GMP synthase (glutamine-hydrolysing): Fisuc_2984. Alternatively: ATP + Xanthosine 5'-phosphate + L-Glutamine + H2O <=> AMP + Diphosphate + GMP + L-Glutamate (R01231, EC 6.3.5.2). Catalysed by GMP synthase (glutamine-hydrolysing): Fisuc_2984.
(3) GMP <=> GDP. ATP + GMP <=> ADP + GDP (R00332, EC 2.7.4.8). Catalysed by guanylate kinase: Fisuc_0403.
(4) GDP <=> GTP. ATP + GDP <=> ADP + GTP (R00330, EC 2.7.4.6). Catalysed by nucleoside-diphosphate kinase: Fisuc_2491.

## Reaction sequence 10
(1) UMP <=> UDP. ATP + UMP <=> ADP + UDP (R00158, EC 2.7.4.22). Catalysed by uridylate kinase: Fisuc_1847.
(2) UDP <=> UTP. ATP + UDP <=> ADP + UTP (R00156, EC 2.7.4.6). Catalysed by nucleoside-diphosphate kinase: Fisuc_2491.
(3) UTP <=> CTP. ATP + UTP + Ammonia <=> ADP + Orthophosphate + CTP (R00571, EC 6.3.4.2). Catalysed by CTP synthase: Fisuc_1822. Alternatively: ATP + UTP + L-Glutamine + H2O <=> ADP + Orthophosphate + CTP + L-Glutamate (R00573, EC 6.3.4.2). Catalysed by CTP synthase: Fisuc_1822.
(4) CTP <=> CDP. ATP + CDP <=> ADP + CTP (R00570, EC 2.7.4.6). Catalysed by nucleoside-diphosphate kinase: Fisuc_2491.

## Reaction sequence 11
(1) L-Aspartate <=> Iminoaspartate. L-Aspartate + Oxygen <=> Iminoaspartate + Hydrogen peroxide (R00481, EC 1.4.3.16). Catalysed by L-aspartate oxidase: Fisuc_2761.
(2) Iminoaspartate <=> Quinolinate. Quinolinate + 2 H2O + Orthophosphate <=> Iminoaspartate + Glycerone phosphate (R04292, EC 2.5.1.72). Catalysed by quinolinate synthase: Fisuc_2173.
(3) Quinolinate <=> Nicotinate D-ribonucleotide. Nicotinate D-ribonucleotide + Diphosphate + CO2 <=> Quinolinate + 5-Phospho-alpha-D-ribose 1-diphosphate (R03348, EC 2.4.2.19). Catalysed by nicotinate-nucleotide pyrophosphorylase (carboxylating): Fisuc_2255.
(4) Nicotinate D-ribonucleotide <=> Deamino-NAD+. ATP + Nicotinate D-ribonucleotide <=> Diphosphate + Deamino-NAD+ (R03005, EC 2.7.7.18). Catalysed by nicotinate-nucleotide adenylyltransferase: Fisuc_0045.
(5) Deamino-NAD+ <=> NAD+. ATP + Deamino-NAD+ + L-Glutamine + H2O <=> AMP + Diphosphate + NAD+ + L-Glutamate (R00257, EC 6.3.5.1). Catalysed by NAD+ synthase (glutamine-hydrolysing): Fisuc_1819, Fisuc_2753.

## Reaction sequence 12
(1) L-Valine <=> 3-Methyl-2-oxobutanoic acid. Reaction R01214 (Fisuc_0649), as in step 5 of reaction sequence 2.
(2) 3-Methyl-2-oxobutanoic acid <=> 2-Dehydropantoate. 5,10-Methylenetetrahydrofolate + 3-Methyl-2-oxobutanoic acid + H2O <=> Tetrahydrofolate + 2-Dehydropantoate (R01226, EC 2.1.2.11). Catalysed by 3-methyl-2-oxobutanoate hydroxymethyltransferase: Fisuc_2179.
(3) 2-Dehydropantoate <=> (R)-Pantoate. (R)-Pantoate + NADP+ <=> 2-Dehydropantoate + NADPH + H+ (R02472, EC 1.1.1.169). Catalysed by 2-dehydropantoate 2-reductase: Fisuc_0919.
(4) New starting compound: L-Aspartate <=> beta-Alanine. L-Aspartate <=> beta-Alanine + CO2 (R00489, EC 4.1.1.11). Catalysed by aspartate 1-decarboxylase: Fisuc_0456.
(5) (R)-Pantoate + beta-Alanine <=> Pantothenate. ATP + (R)-Pantoate + beta-Alanine <=> AMP + Diphosphate + Pantothenate (R02473, EC 6.3.2.1). Catalysed by pantoate--beta-alanine ligase: Fisuc_2431.

## Reaction sequence 13
(1) Pantothenate <=> D-4'-Phosphopantothenate. ATP + Pantothenate <=> ADP + D-4'-Phosphopantothenate (R03018, EC 2.7.1.33). Catalysed by type III pantothenate kinase: Fisuc_2914.
(2) D-4'-Phosphopantothenate <=> (R)-4'-Phosphopantothenoyl-L-cysteine. CTP + D-4'-Phosphopantothenate + L-Cysteine <=> CMP + Diphosphate + (R)-4'-Phosphopantothenoyl-L-cysteine (R04231, EC 6.3.2.5). Catalysed by phosphopantothenoylcysteine decarboxylase / phosphopantothenate---cysteine ligase: Fisuc_0747.
(3) (R)-4'-Phosphopantothenoyl-L-cysteine <=> Pantetheine 4'-phosphate. (R)-4'-Phosphopantothenoyl-L-cysteine <=> Pantetheine 4'-phosphate + CO2 (R03269, EC 4.1.1.36). Catalysed by phosphopantothenoylcysteine decarboxylase / phosphopantothenate---cysteine ligase: Fisuc_0747.
(4) Pantetheine 4'-phosphate <=> Dephospho-CoA. ATP + Pantetheine 4'-phosphate <=> Diphosphate + Dephospho-CoA (R03035, EC 2.7.7.3). Catalysed by pantetheine-phosphate adenylyltransferase: Fisuc_2546.
(5) Dephospho-CoA <=> CoA. ATP + Dephospho-CoA <=> ADP + CoA (R00130, EC 2.7.1.24). Catalysed by dephospho-CoA kinase: Fisuc_2076.

## Reaction sequence 14
(1) IMP <=> N6-(1,2-Dicarboxyethyl)-AMP. GTP + IMP + L-Aspartate <=> GDP + Orthophosphate + N6-(1,2-Dicarboxyethyl)-AMP (R01135, EC 6.3.4.4). Catalysed by adenylosuccinate synthase: Fisuc_1627.
(2) N6-(1,2-Dicarboxyethyl)-AMP <=> AMP. N6-(1,2-Dicarboxyethyl)-AMP <=> Fumarate + AMP (R01083, EC 4.3.2.2). Catalysed by adenylosuccinate lyase: Fisuc_2854.
(3) AMP <=> ADP. ATP + AMP <=> 2 ADP (R00127, EC 2.7.4.3). Catalysed by adenylate kinase: Fisuc_2640.
(4) ADP <=> ATP. ATP + NDP <=> ADP + Nucleoside triphosphate (R00331, EC 2.7.4.6). Catalysed by nucleoside-diphosphate kinase: Fisuc_2491.

## Reaction sequence 15
(1) 3-Methyl-2-oxobutanoic acid + Acetyl-CoA <=> alpha-Isopropylmalate. alpha-Isopropylmalate + CoA <=> Acetyl-CoA + 3-Methyl-2-oxobutanoic acid + H2O (R01213, EC 2.3.3.13). Catalysed by 2-isopropylmalate synthase: Fisuc_2358, Fisuc_2757.
(2) alpha-Isopropylmalate => (2R,3S)-3-Isopropylmalate. alpha-Isopropylmalate <=> 2-Isopropylmaleate + H2O (R03968, EC 4.2.1.33). Catalysed by 3-isopropylmalate/(R)-2-methylmalate dehydratase large subunit: Fisuc_0067; 3-isopropylmalate/(R)-2-methylmalate dehydratase small subunit: Fisuc_0068. Then: (2R,3S)-3-Isopropylmalate <=> 2-Isopropylmaleate + H2O (R04001, EC 4.2.1.33). Catalysed by 3-isopropylmalate/(R)-2-methylmalate dehydratase large subunit: Fisuc_0067; 3-isopropylmalate/(R)-2-methylmalate dehydratase small subunit: Fisuc_0068.
(3) (2R,3S)-3-Isopropylmalate <=> 4-Methyl-2-oxopentanoate. (2R,3S)-3-Isopropylmalate + NAD+ <=> (2S)-2-Isopropyl-3-oxosuccinate + NADH + H+ (R04426, EC 1.1.1.85). Catalysed by 3-isopropylmalate dehydrogenase: Fisuc_2644. Then: 4-Methyl-2-oxopentanoate + CO2 <=> (2S)-2-Isopropyl-3-oxosuccinate (R01652). Non-enzymatic.

## Reaction sequence 16
(1) D-Glucose 1-phosphate <=> dTDP-glucose. dTTP + D-Glucose 1-phosphate <=> Diphosphate + dTDP-glucose (R02328, EC 2.7.7.24). Catalysed by glucose-1-phosphate thymidylyltransferase: Fisuc_0059, Fisuc_0779.
(2) dTDP-glucose <=> dTDP-4-oxo-6-deoxy-D-glucose. dTDP-glucose <=> dTDP-4-oxo-6-deoxy-D-glucose + H2O (R06513, EC 4.2.1.46). Catalysed by dTDP-glucose 4,6-dehydratase: Fisuc_0778, Fisuc_0990.
(3) dTDP-4-oxo-6-deoxy-D-glucose <=> dTDP-4-dehydro-beta-L-rhamnose (R06514, EC 5.1.3.13). Catalysed by dTDP-4-dehydrorhamnose 3,5-epimerase: Fisuc_0777.
(4) dTDP-4-dehydro-beta-L-rhamnose <=> dTDP-L-rhamnose. dTDP-L-rhamnose + NADP+ <=> dTDP-4-dehydro-beta-L-rhamnose + NADPH + H+ (R02777, EC 1.1.1.133). Catalysed by dTDP-4-dehydrorhamnose reductase: Fisuc_1969, Fisuc_2320, Fisuc_2682.

## Reaction sequence 17 (genes listed for only part of it)
(1) D-Glucose 1-phosphate <=> UDP-glucose. Reaction R00289. No gene is listed for this step.
(2) UDP-glucose <=> Amylose. UDP-glucose + Amylose <=> UDP + Amylose (R00292, EC 2.4.1.11). Catalysed by glycogen synthase: Fisuc_1439.
(3) From the substrate of step 1: D-Glucose 1-phosphate <=> ADP-glucose. ATP + D-Glucose 1-phosphate <=> Diphosphate + ADP-glucose (R00948, EC 2.7.7.27). Catalysed by glucose-1-phosphate adenylyltransferase: Fisuc_2875.
(4) ADP-glucose <=> Amylose. ADP-glucose + Amylose <=> ADP + Amylose (R02421, EC 2.4.1.21). Catalysed by starch synthase: Fisuc_2067.
(5) Amylose <=> Starch (R02110, EC 2.4.1.18). Catalysed by 1,4-alpha-glucan branching enzyme: Fisuc_3103; 1,4-alpha-glucan branching enzyme: Fisuc_0717.

## Reaction sequence 18
(1) UDP-N-acetyl-alpha-D-glucosamine <=> UDP-2-acetamido-2,6-dideoxy-beta-L-arabino-hexos-4-ulose. UDP-N-acetyl-alpha-D-glucosamine <=> UDP-2-acetamido-2,6-dideoxy-beta-L-arabino-hexos-4-ulose + H2O (R09697, EC 4.2.1.115). Catalysed by UDP-N-acetylglucosamine 4,6-dehydratase: Fisuc_2683, Fisuc_2693.
(2) UDP-2-acetamido-2,6-dideoxy-beta-L-arabino-hexos-4-ulose <=> UDP-2-acetamido-2,6-dideoxy-beta-L-lyxo-4-hexulose (R12553, EC 1.1.1.367). Catalysed by UDP-2-acetamido-2,6-beta-L-arabino-hexul-4-ose reductase: Fisuc_2694.
(3) UDP-2-acetamido-2,6-dideoxy-beta-L-lyxo-4-hexulose <=> UDP-2-acetamido-2,6-dideoxy-beta-L-talose. UDP-2-acetamido-2,6-dideoxy-beta-L-lyxo-4-hexulose + NADPH + H+ <=> UDP-2-acetamido-2,6-dideoxy-beta-L-talose + NADP+ (R12552, EC 1.1.1.367). Catalysed by UDP-2-acetamido-2,6-beta-L-arabino-hexul-4-ose reductase: Fisuc_2694.
(4) UDP-2-acetamido-2,6-dideoxy-beta-L-talose <=> UDP-N-acetyl-beta-L-fucosamine (R10676, EC 5.1.3.28). Catalysed by UDP-N-acetyl-L-fucosamine synthase: Fisuc_2681, Fisuc_2695.

## Reaction sequence 19
(1) 3-Phospho-D-glycerate <=> 3-Phosphonooxypyruvate. 3-Phospho-D-glycerate + NAD+ <=> 3-Phosphonooxypyruvate + NADH + H+ (R01513, EC 1.1.1.95). Catalysed by D-3-phosphoglycerate dehydrogenase / 2-oxoglutarate reductase: Fisuc_2392, Fisuc_2660.
(2) 3-Phosphonooxypyruvate <=> O-Phospho-L-serine. O-Phospho-L-serine + 2-Oxoglutarate <=> 3-Phosphonooxypyruvate + L-Glutamate (R04173, EC 2.6.1.52). Catalysed by phosphoserine aminotransferase: Fisuc_0581.

Name of this pathway: Metabolic pathways - Fibrobacter succinogenes
KEGG pathway fsu01100
Class: Pathway map
